# Sulfur cycle - Setaria viridis (green foxtail)
KEGG pathway svs01320
Organism: Setaria viridis (green foxtail) (Eukaryotes > Plants > Monocots > Grass family)
Genes are placed on KEGG's reference pathway by orthology. The organism may not use every step.
Only part of this genome's gene assignments is listed here.
Class: Pathway map

[Assimilatory sulfate reduction, plants, sulfate => H2S (module M00987, complete in this genome)]
1. Sulfate => Adenylyl sulfate. ATP + Sulfate <=> Diphosphate + Adenylyl sulfate (R00529, EC 2.7.7.4). Catalysed by 3'-phosphoadenosine 5'-phosphosulfate synthase: 117840214, 117862786.
2. Adenylyl sulfate => Sulfite. AMP + Sulfite + Glutathione disulfide <=> Adenylyl sulfate + 2 Glutathione (R05717, EC 1.8.4.9). Catalysed by adenylyl-sulfate reductase (glutathione): 117843700.
3. Sulfite => Hydrogen sulfide. Hydrogen sulfide + 6 Oxidized ferredoxin + 3 H2O <=> Sulfite + 6 Reduced ferredoxin + 6 H+ (R00859, EC 1.8.7.1). Catalysed by sulfite reductase (ferredoxin): 117848696.

[Further reactions]
  Adenylyl sulfate => 3'-Phosphoadenylyl sulfate. ATP + Adenylyl sulfate <=> ADP + 3'-Phosphoadenylyl sulfate (R00509, EC 2.7.1.25). Catalysed by adenylylsulfate kinase: 117835904, 117845360, 117866352; 3'-phosphoadenosine 5'-phosphosulfate synthase: 117840214, 117862786.
  Hydrogen sulfide => L-Cysteine. O-Acetyl-L-serine + Hydrogen sulfide <=> L-Cysteine + Acetate (R00897, EC 2.5.1.47). Catalysed by cysteine synthase: 117851469; L-3-cyanoalanine synthase/ cysteine synthase: 117863762.

[Modules complete in this genome]
  Cysteine biosynthesis, serine => cysteine (M00021)
  Assimilatory sulfate reduction, plants, sulfate => H2S (M00987)
